Path2Models BMID000000140812: Valine, leucine and isoleucine biosynthesis
Organism: Tsukamurella paurometabola (strain ATCC 8368 / DSM 20162 / JCM 10117 / NBRC 16120 / NCTC 13040)
24 reactions and 23 genes.
The model assigns no subsystems; reactions are grouped by the KEGG pathway of their KEGG reaction, so a group may be only a fragment of its pathway. Arrows are two-way because the pipeline did not curate directions.

reaction | equation | compartment | EC | gene rule | PMID
R03898 | H2O + citraconate(2-) ⇌ D-erythro-3-methylmalate(2-) | intracellular | 4.2.1.35 | Tpau_1545 or Tpau_1546 or Tpau_2847 or Tpau_2848 | -
(2R,3S)-3-methylmalate:NAD+ oxidoreductase | NADH(2-) + CO(2) + 2-oxobutanoate ⇌ D-erythro-3-methylmalate(2-) + NAD(+) | intracellular | 1.1.1.85, 1.1.1.n5 | Tpau_2855 | -
3-Isopropylmalate:NAD+ oxidoreductase | H(+) + NADH(2-) + (2S)-2-isopropyl-3-oxosuccinate(2-) ⇌ NAD(+) + (2R,3S)-3-isopropylmalate(2-) | intracellular | 1.1.1.85 | Tpau_2855 or MetaCyc_GI2W_2888_MONOMER | -
3-Isopropylmalate hydro-lyase | (2R,3S)-3-isopropylmalate(2-) ⇌ 2-isopropylmaleate(2-) + H2O | intracellular | 4.2.1.33 | Tpau_1545 or Tpau_1546 or Tpau_2847 or Tpau_2848 or MetaCyc_GI2W_2877_MONOMER or MetaCyc_GI2W_2878_MONOMER | -
2-Isopropylmalate hydro-lyase | (2S)-2-isopropylmalate(2-) ⇌ 2-isopropylmaleate(2-) + H2O | intracellular | 4.2.1.33 | Tpau_1545 or Tpau_1546 or Tpau_2847 or Tpau_2848 or MetaCyc_GI2W_2877_MONOMER or MetaCyc_GI2W_2878_MONOMER | -
L-leucine:NAD+ oxidoreductase (deaminating) | H(+) + NADH(2-) + NH4(+) + 4-methyl-2-oxopentanoate ⇌ L-leucine zwitterion + H2O + NAD(+) | intracellular | 1.4.1.9 | Tpau_1524 | -
L-Leucine:2-oxoglutarate aminotransferase | 4-methyl-2-oxopentanoate + L-glutamate ⇌ L-leucine zwitterion + 2-oxoglutarate | intracellular | 2.6.1.42, 2.6.1.6, 2.6.1.67 | Tpau_1524 or MetaCyc_GI2W_1542_MONOMER | -
L-Valine:2-oxoglutarate aminotransferase | 3-methyl-2-oxobutanoate + L-glutamate ⇌ L-valine zwitterion + 2-oxoglutarate | intracellular | 2.6.1.42, 2.6.1.6 | Tpau_1524 or Tpau_0461 or MetaCyc_GI2W_1542_MONOMER | -
L-Isoleucine:2-oxoglutarate aminotransferase | 2-oxoglutarate + L-isoleucine zwitterion ⇌ (S)-3-methyl-2-oxovalerate + L-glutamate | intracellular | 2.6.1.42, 2.6.1.67 | Tpau_1524 or MetaCyc_GI2W_1542_MONOMER | -
(R)-2,3-Dihydroxy-3-methylpentanoate hydro-lyase | H2O + (S)-3-methyl-2-oxovalerate ⇌ (2R,3R)-2,3-dihydroxy-3-methylpentanoate | intracellular | 4.2.1.9 | Tpau_2866 or MetaCyc_GI2W_2899_MONOMER | -
(R)-2,3-Dihydroxy-3-methylpentanoate:NADP+ oxidoreductase (isomerizing) | H(+) + (R)-3-hydroxy-3-methyl-2-oxopentanoate + NADPH ⇌ (2R,3R)-2,3-dihydroxy-3-methylpentanoate + NADP(+) | intracellular | 1.1.1.86 | Tpau_2862 | -
(R)-2,3-Dihydroxy-3-methylbutanoate:NADP+ oxidoreductase (isomerizing) | H(+) + 3-hydroxy-3-methyl-2-oxobutanoate + NADPH ⇌ NADP(+) + 2,3-dihydroxy-3-methylbutanoate | intracellular | 1.1.1.86 | Tpau_2862 | -
2,3-Dihydroxy-3-methylbutanoate hydro-lyase | 2,3-dihydroxy-3-methylbutanoate ⇌ H2O + 3-methyl-2-oxobutanoate | intracellular | 4.2.1.9 | Tpau_2866 or MetaCyc_GI2W_2899_MONOMER | -
acetyl-CoA:3-methyl-2-oxobutanoate C-acetyltransferase (thioester-hydrolysing, carboxymethyl-forming) | H2O + acetyl-CoA(4-) + 3-methyl-2-oxobutanoate ⇌ H(+) + CoA + (2S)-2-isopropylmalate(2-) | intracellular | 2.3.3.13, 4.1.3.12 | Tpau_3988 or MetaCyc_GI2W_4029_MONOMER | -
L-Valine:pyruvate aminotransferase | 3-methyl-2-oxobutanoate + L-alanine zwitterion ⇌ L-valine zwitterion + pyruvate | intracellular | 2.6.1.66 | Tpau_0461 or Tpau_1524 | -
pyruvate:2-oxobutanoate acetaldehydetransferase (decarboxylating) | H(+) + 2-oxobutanoate + pyruvate ⇌ (S)-2-hydroxy-2-ethyl-3-oxobutanoate + CO(2) | intracellular | 2.2.1.6, 4.1.3.18 | Tpau_2863 or Tpau_2864 or Tpau_4034 or MetaCyc_GI2W_2896_MONOMER or MetaCyc_GI2W_2897_MONOMER | -
(S)-2-Aceto-2-hydroxybutanoate:NADP+ oxidoreductase (isomerizing) | (S)-2-hydroxy-2-ethyl-3-oxobutanoate ⇌ (R)-3-hydroxy-3-methyl-2-oxopentanoate | intracellular | 1.1.1.86, 5.4.99.3 | Tpau_2862 | -
pyruvate:pyruvate acetaldehydetransferase (decarboxylating) | H(+) + 2 pyruvate ⇌ CO(2) + 2-acetyllactate | intracellular | 2.2.1.6, 4.1.3.18 | Tpau_2863 or Tpau_2864 or Tpau_4034 or MetaCyc_GI2W_2896_MONOMER or MetaCyc_GI2W_2897_MONOMER | -
2-Acetolactate methylmutase | 3-hydroxy-3-methyl-2-oxobutanoate ⇌ 2-acetyllactate | intracellular | 1.1.1.86, 5.4.99.3 | Tpau_2862 | -
R01652 | H(+) + (2S)-2-isopropyl-3-oxosuccinate(2-) ⇌ CO(2) + 4-methyl-2-oxopentanoate | intracellular | 1.1.1.85 | Tpau_2855 | -
L-Valine:NAD+ oxidoreductase(deaminating) | H(+) + NADH(2-) + NH4(+) + 3-methyl-2-oxobutanoate ⇌ L-valine zwitterion + H2O + NAD(+) | intracellular | 1.4.1.23, 1.4.1.9 | Tpau_0461 or Tpau_1524 | -
L-Isoleucine:NAD+ oxidoreductase(deaminating) | H2O + L-isoleucine zwitterion + NAD(+) ⇌ H(+) + NADH(2-) + NH4(+) + (S)-3-methyl-2-oxovalerate | intracellular | 1.4.1.9 | Tpau_1524 | -
L-threonine ammonia-lyase (2-oxobutanoate-forming) | NH4(+) + 2-oxobutanoate ⇌ L-threonine zwitterion | intracellular | 4.3.1.19 | Tpau_1991 or MetaCyc_GI2W_2011_MONOMER | -
(R)-2-Methylmalate hydro-lyase | H2O + citraconate(2-) ⇌ D-citramalate(2-) | intracellular | 4.2.1.35 | Tpau_1545 or Tpau_1546 or Tpau_2847 or Tpau_2848 | -

Genes: Tpau_1991, MetaCyc_GI2W_2011_MONOMER, Tpau_1524, Tpau_0461, MetaCyc_GI2W_1542_MONOMER, Tpau_1545, Tpau_1546, Tpau_2847, Tpau_2848, Tpau_2855, Tpau_2862, MetaCyc_GI2W_2877_MONOMER, MetaCyc_GI2W_2878_MONOMER, MetaCyc_GI2W_2888_MONOMER, Tpau_3988, MetaCyc_GI2W_4029_MONOMER, Tpau_2866, MetaCyc_GI2W_2899_MONOMER, Tpau_2863, Tpau_2864, Tpau_4034, MetaCyc_GI2W_2896_MONOMER, MetaCyc_GI2W_2897_MONOMER